One subsystem of Nostoc-punctiforme (paromita98/RECONSTRUCTION-OF-GENOME-SCALE-METABOLIC-MODEL), a genome-scale metabolic model of Nostoc punctiforme: 29 reactions and 4 genes.

- NADP + Ethanol <=> H+ + NADPH + Acetaldehyde in the cytosol. Ethanol:NADP+ oxidoreductase (EC 1.1.1.2), encoded by NC_010628_1_686437_685427. KEGG R00746; MetaNetX MNXR95726.
- NAD + Glycerol <=> H+ + NADH + D-Glyceraldehyde in the cytosol. Glycerol:NAD+ oxidoreductase (EC 1.1.1.1), encoded by NC_010628_1_2990710_2989949 or NC_010628_1_7714506_7713340. KEGG R01036; MetaNetX MNXR95709.
- NADP + Glycerol <=> H+ + NADPH + D-Glyceraldehyde in the cytosol. Glycerol:NADP+ oxidoreductase (EC 1.1.1.2), encoded by NC_010628_1_2990710_2989949 or NC_010628_1_686437_685427. KEGG R01041; MetaNetX MNXR95711.
- NADP + Xylitol <=> H+ + NADPH + Xylose in the cytosol. Xylitol:NADP+ oxidoreductase (EC 1.1.1.21, 1.1.1.139), encoded by NC_010628_1_2990710_2989949. KEGG R01431; MetaNetX MNXR105261.
- NAD + L-Lyxitol <=> H+ + NADH + L-Arabinose in the cytosol. L-Arabitol:NAD+ 1-oxidoreductase (EC 1.1.1.21, 1.1.1.139), encoded by NC_010628_1_2990710_2989949. KEGG R01758; MetaNetX MNXR107157.
- NADP + L-Lyxitol <=> H+ + NADPH + L-Arabinose in the cytosol. L-Arabitol:NADP+ 1-oxidoreductase (EC 1.1.1.21, 1.1.1.139), encoded by NC_010628_1_2990710_2989949. KEGG R01759; MetaNetX MNXR107158.
- NADP + Sorbitol <=> H+ + D-Glucose + NADPH in the cytosol. D-Glucitol:NADP+ 1-oxidoreductase (EC 1.1.1.21, 1.1.1.139), encoded by NC_010628_1_2990710_2989949.
- NADP + 1,2-Propanediol <=> H+ + NADPH + Lactaldehyde in the cytosol. Propane-1,2-diol:NAD+ 1-oxidoreductase (EC 1.1.1.55), encoded by NC_010628_1_2990710_2989949 or NC_010628_1_686479_685433. KEGG R02259, R02577; MetaNetX MNXR107414.
- NAD + Lactaldehyde <=> H+ + NADH + 2-Oxopropanal in the cytosol. Lactaldehyde:NAD+ 1-oxidoreductase (EC 1.1.1.21, 1.1.1.139), encoded by NC_010628_1_2990710_2989949. KEGG R02531, R10715; MetaNetX MNXR95715.
- NAD + D-Lactaldehyde <=> H+ + NADH + 2-Oxopropanal in the cytosol. (R)-Lactaldehyde:NAD+ oxidoreductase (EC 1.1.1.21, 1.1.1.139), encoded by NC_010628_1_2990710_2989949. KEGG R02527; MetaNetX MNXR101008.
- NAD + L-Lactaldehyde <=> H+ + NADH + 2-Oxopropanal in the cytosol. Lactaldehyde:NAD+ 1-oxidoreductase (EC 1.1.1.21, 1.1.1.139), encoded by NC_010628_1_2990710_2989949.
- NADP + Tryptophol <=> H+ + NADPH + Indoleacetaldehyde in the cytosol. indole-3-ethanol:NADP+ oxidoreductase (EC 1.1.1.2), encoded by NC_010628_1_686437_685427. KEGG R02680; MetaNetX MNXR107662.
- NADP + 6-Hydroxyhexanoate <=> H+ + NADPH + 6-Oxohexanoate in the cytosol. 6-Hydroxyhexanoate:NADP+ oxidoreductase (EC 1.1.1.2), encoded by NC_010628_1_686437_685427. KEGG R05231; MetaNetX MNXR109407.
- NAD + Alditol <=> H+ + NADH + Aldose in the cytosol. Alditol:NAD+ 1-oxidoreductase (EC 1.1.1.21, 1.1.1.139), encoded by NC_010628_1_2990710_2989949. KEGG R02819; MetaNetX MNXR107749.
- NADP + Alditol <=> H+ + NADPH + Aldose in the cytosol. Alditol:NADP+ 1-oxidoreductase (EC 1.1.1.21, 1.1.1.139), encoded by NC_010628_1_2990710_2989949. KEGG R02820; MetaNetX MNXR107750.
- H+ + NADH + Galactose <=> NAD + Dulcose in the cytosol. galactitol:NAD+ 1-oxidoreductase (EC 1.1.1.21, 1.1.1.139), encoded by NC_010628_1_2990710_2989949. KEGG R01093; MetaNetX MNXR106821.
- H+ + NADPH + Galactose <=> NADP + Dulcose in the cytosol. galactitol:NADP+ 1-oxidoreductase (EC 1.1.1.21, 1.1.1.139), encoded by NC_010628_1_2990710_2989949. KEGG R01095; MetaNetX MNXR100003.
- H+ + NADH + beta D-Galactose <=> NAD + Dulcose in the cytosol. galactitol:NAD+ 1-oxidoreductase (EC 1.1.1.21, 1.1.1.139), encoded by NC_010628_1_2990710_2989949.
- H+ + NADH + alpha-D-Galactose <=> NAD + Dulcose in the cytosol. galactitol:NAD+ 1-oxidoreductase (EC 1.1.1.21, 1.1.1.139), encoded by NC_010628_1_2990710_2989949.
- H+ + NADPH + beta D-Galactose <=> NADP + Dulcose in the cytosol. galactitol:NADP+ 1-oxidoreductase (EC 1.1.1.21, 1.1.1.139), encoded by NC_010628_1_2990710_2989949.
- H+ + NADPH + alpha-D-Galactose <=> NADP + Dulcose in the cytosol. galactitol:NADP+ 1-oxidoreductase (EC 1.1.1.21, 1.1.1.139), encoded by NC_010628_1_2990710_2989949.
- NADP + Xylitol <=> H+ + NADPH + alpha-D-Xylose in the cytosol. xylitol:NADP+ oxidoreductase (EC 1.1.1.21, 1.1.1.139), encoded by NC_010628_1_2990710_2989949.
- NADP + Xylitol <=> H+ + NADPH + beta-D-Xylose in the cytosol. xylitol:NADP+ oxidoreductase (EC 1.1.1.21, 1.1.1.139), encoded by NC_010628_1_2990710_2989949.
- NAD + L-Lyxitol <=> H+ + NADH + beta-L-Arabinose in the cytosol. L-Arabitol:NAD+ 1-oxidoreductase (EC 1.1.1.21, 1.1.1.139), encoded by NC_010628_1_2990710_2989949.
- NADP + L-Lyxitol <=> H+ + NADPH + beta-L-Arabinose in the cytosol. L-Arabitol:NADP+ 1-oxidoreductase (EC 1.1.1.21, 1.1.1.139), encoded by NC_010628_1_2990710_2989949.
- NAD + L-Lyxitol <=> H+ + NADH + alpha-L-Arabinose in the cytosol. L-Arabitol:NAD+ 1-oxidoreductase (EC 1.1.1.21, 1.1.1.139), encoded by NC_010628_1_2990710_2989949.
- NADP + L-Lyxitol <=> H+ + NADPH + alpha-L-Arabinose in the cytosol. L-Arabitol:NADP+ 1-oxidoreductase (EC 1.1.1.21, 1.1.1.139), encoded by NC_010628_1_2990710_2989949.
- NADP + (2S)-propane-1,2-diol <=> H+ + NADPH + L-Lactaldehyde in the cytosol. Propane-1,2-diol:NAD+ 1-oxidoreductase (EC 1.1.1.55), encoded by NC_010628_1_2990710_2989949 or NC_010628_1_686479_685433.
- NADP + (R)-1,2-Propanediol <=> H+ + NADPH + D-Lactaldehyde in the cytosol. Propane-1,2-diol:NAD+ 1-oxidoreductase (EC 1.1.1.21, 1.1.1.139), encoded by NC_010628_1_2990710_2989949.

Genes: NC_010628_1_686437_685427, NC_010628_1_2990710_2989949, NC_010628_1_7714506_7713340, NC_010628_1_686479_685433

Subsystem: detoxification of reactive carbonyls in chloroplasts